Nitrogen metabolism in Propionibacterium acidifaciens
Subsystem of 556499.3 (emmamglass/ProbioticsAndWomensHealth), a genome-scale metabolic model of Propionibacterium acidifaciens. It holds 5 reactions and 10 genes.
The model file names no subsystems; reactions are grouped by the subsystem or pathway that their identifiers have in BiGG, VMH, KEGG or MetaCyc, so a group may be only a fragment of its pathway.
Identifiers like rpa:RPA2615 are KEGG genes, often of other species, which seem to stand in for this genome's matching genes.

1. reduced ferredoxin:dinitrogen oxidoreductase (ATP-hydrolysing) (rxn06874_c), EC 1.18.6.1
   N2 + 8 Reducedferredoxin + 16 H2O + 16 ATP ⇌ 8 Oxidizedferredoxin + H2 + 16 ADP + 16 Phosphate + 2 NH3 + 6 H+  (cytosol)
   Genes: rpa:RPA2615 or geo:Geob_2455

2. ATP:carbamate phosphotransferase (rxn01016_c), EC 2.7.2.2
   Carbamate + ATP ⇌ ADP + Carbamoylphosphate  (cytosol)
   Genes: pacd:EGX94_12775 or haxi:HAALTHF_04080n or pacd:EGX94_12770

3. ammonia:ferricytochrome-c oxidoreductase (rxn03978_c), EC 1.7.2.2
   2 H2O + NH3 + 6 Cytochrome c3+ ⇌ 7 H+ + Nitrite + 6 Cytochrome c2+  (cytosol)
   Genes: aah:CF65_00041 or pacd:EGX94_01105 or pacd:EGX94_01110

4. Nitrite Reductase (No-Forming) (rxn35316_c), EC 1.7.2.1
   H+ + Nitrite + Cytochrome c2+ ⇌ NO + H2O + Cytochrome c3+  (cytosol)
   Genes: pacd:EGX94_07890 or brv:CFK39_03585

5. Nitric-Oxide:Oxidized Azurin Oxidoreductase (rxn05890_c), EC 1.7.2.1
   Oxidized azurin + H2O + NO ⇌ Reduced azurin + H+ + Nitrite  (cytosol)
   Genes: pacd:EGX94_07890 or brv:CFK39_03585

Genes: aah:CF65_00041, pacd:EGX94_01105, pacd:EGX94_01110, rpa:RPA2615, geo:Geob_2455, pacd:EGX94_07890, brv:CFK39_03585, pacd:EGX94_12775, haxi:HAALTHF_04080n, pacd:EGX94_12770